Cardiolipin Biosynthesis CL(16:0/18:1(11Z)/18:2(9Z,12Z)/18:1(11Z)) (SMP0068633, PW069646)

Organism: Mus musculus
Category: Metabolite Pathway / Metabolic
Propagated by homology from SMP0027184

Description
Cardiolipin (CL) is an important component of the inner mitochondrial membrane where it constitutes about 20% of the total lipid composition. It is essential for the optimal function of numerous enzymes that are involved in mitochondrial energy metabolism (Wikipedia). Cardiolipin biosynthesis occurs mainly in the mitochondria, but there also exists an alternative synthesis route for CDP-diacylglycerol that takes place in the endoplasmic reticulum. This second route may supplement this pathway. All membrane-localized enzymes are coloured dark green in the image. First, dihydroxyacetone phosphate (or glycerone phosphate) from glycolysis is used by the cytosolic enzyme glycerol-3-phosphate dehydrogenase [NAD(+)] to synthesize sn-glycerol 3-phosphate. Second, the mitochondrial outer membrane enzyme glycerol-3-phosphate acyltransferase esterifies an acyl-group to the sn-1 position of sn-glycerol 3-phosphate to form 1-acyl-sn-glycerol 3-phosphate (lysophosphatidic acid or LPA). Third, the enzyme 1-acyl-sn-glycerol-3-phosphate acyltransferase converts LPA into phosphatidic acid (PA or 1,2-diacyl-sn-glycerol 3-phosphate) by esterifying an acyl-group to the sn-2 position of the glycerol backbone. PA is then transferred to the inner mitochondrial membrane to continue cardiolipin synthesis. Fourth, magnesium-dependent phosphatidate cytidylyltransferase catalyzes the conversion of PA into CDP-diacylglycerol. Fifth, CDP-diacylglycerol--glycerol-3-phosphate 3-phosphatidyltransferase synthesizes phosphatidylglycerophosphate (PGP). Sixth, phosphatidylglycerophosphatase and protein-tyrosine phosphatase dephosphorylates PGP to form phosphatidylglycerol (PG). Last, cardiolipin synthase catalyzes the synthesis of cardiolipin by transferring a phosphatidyl group from a second CDP-diacylglycerol to PG. It requires a divalent metal cation cofactor.

Steps
1. NADH + Dihydroxyacetone phosphate + Hydrogen Ion => NAD + Glycerol 3-phosphate; enzyme: Glycerol-3-phosphate dehydrogenase [NAD(+)], cytoplasmic (Gpd1)
2. Palmityl-CoA + Glycerol 3-phosphate => Coenzyme A + LPA(16:0/0:0); enzyme: Glycerol-3-phosphate acyltransferase 1, mitochondrial (Gpam)
3. LPA(16:0/0:0) + cis-Vaccenoyl-CoA => Coenzyme A + PA(16:0/18:1(11Z)); enzyme: 1-acyl-sn-glycerol-3-phosphate acyltransferase epsilon (Agpat5)
4. Transport: PA(16:0/18:1(11Z)) [Mitochondrial Outer Membrane] => PA(16:0/18:1(11Z)) [Mitochondrial Inner Membrane]
5. Cytidine triphosphate + PA(16:0/18:1(11Z)) => CDP-DG(16:0/18:1(11Z)) + Pyrophosphate; enzyme: Phosphatidate cytidylyltransferase 2 (Cds2); EC 2.7.7.41
6. CDP-DG(16:0/18:1(11Z)) + Glycerol 3-phosphate => Cytidine monophosphate + PGP(16:0/18:1(11Z)); enzyme: CDP-diacylglycerol--glycerol-3-phosphate 3-phosphatidyltransferase, mitochondrial (Pgs1); EC 2.7.8.5
7. Water + PGP(16:0/18:1(11Z)) => PG(16:0/18:1(11Z)) + Phosphate; enzyme: Phosphatidylglycerophosphatase and protein-tyrosine phosphatase 1 (Ptpmt1)
8. CDP-DG(18:2(9Z,12Z)/18:1(11Z)) + PG(16:0/18:1(11Z)) => Cytidine monophosphate + CL(16:0/18:1(11Z)/18:2(9Z,12Z)/18:1(11Z)); enzyme: Cardiolipin synthase (CMP-forming) (Crls1)

Linked pathways
Glycolysis via Dihydroxyacetone phosphate

Proteins
Glycerol-3-phosphate acyltransferase 1, mitochondrial (Gpam, Q61586); Phosphatidylglycerophosphatase and protein-tyrosine phosphatase 1 (Ptpmt1, Q66GT5); CDP-diacylglycerol--glycerol-3-phosphate 3-phosphatidyltransferase, mitochondrial (Pgs1, Q8BHF7); Phosphatidate cytidylyltransferase 2 (Cds2, Q99L43); 1-acyl-sn-glycerol-3-phosphate acyltransferase epsilon (Agpat5, Q9D1E8); Cardiolipin synthase (CMP-forming) (Crls1, Q80ZM8); Glycerol-3-phosphate dehydrogenase [NAD(+)], cytoplasmic (Gpd1, P13707)

Metabolites
CDP-DG(16:0/18:1(11Z)); CDP-DG(18:2(9Z,12Z)/18:1(11Z)); CL(16:0/18:1(11Z)/18:2(9Z,12Z)/18:1(11Z)); Coenzyme A; Cytidine monophosphate; Cytidine triphosphate; Dihydroxyacetone phosphate; Glycerol 3-phosphate; Hydrogen Ion; LPA(16:0/0:0); NAD; NADH; PA(16:0/18:1(11Z)); PG(16:0/18:1(11Z)); PGP(16:0/18:1(11Z)); Palmityl-CoA; Phosphate; Pyrophosphate; Water; cis-Vaccenoyl-CoA

References
PMID 22409430